One subsystem of 1263029.0 (lanl/friendlyNets), a genome-scale metabolic model of Firmicutes bacterium CAG:552: 9 reactions and 7 genes.
The model file names no subsystems; reactions are grouped by the subsystem or pathway that their identifiers have in BiGG, VMH, KEGG or MetaCyc, so a group may be only a fragment of its pathway.

1. ATP:oxaloacetate carboxy-lyase (transphosphorylating;phosphoenolpyruvate-forming), EC 4.1.1.49
   Oxaloacetate + ATP => CO2 + Phosphoenolpyruvate + ADP  (cytosol)
   Genes: CDB26222.1

2. D-Glyceraldehyde-3-phosphate:NAD+ oxidoreductase(phosphorylating), EC 1.2.1.12, 1.2.1.59
   Glyceraldehyde3-phosphate + NAD + Phosphate <=> 1,3-Bisphospho-D-glycerate + NADH + H+  (cytosol)
   Genes: CDB26483.1

3. ATP:3-phospho-D-glycerate 1-phosphotransferase, EC 2.7.2.3
   3-Phosphoglycerate + ATP <=> ADP + 1,3-Bisphospho-D-glycerate  (cytosol)
   Genes: CDB25849.1

4. beta-D-Glucose 6-phosphate ketol-isomerase, EC 5.3.1.9
   beta-D-Glucose 6-phosphate <=> D-fructose-6-phosphate  (cytosol)
   Genes: CDB25850.1

5. D-glyceraldehyde-3-phosphate aldose-ketose-isomerase, EC 5.3.1.1
   Glyceraldehyde3-phosphate <=> Glycerone-phosphate  (cytosol)
   Genes: CDB25240.1

6. 2-Phospho-D-glycerate 2,3-phosphomutase, EC 5.4.2.1, 5.4.2.11, 5.4.2.12
   2-Phospho-D-glycerate <=> 3-Phosphoglycerate  (cytosol)
   Genes: CDB25233.1

7. Ethanol:NAD+ oxidoreductase, EC 1.1.1.1, 1.1.1.71
   Ethanol + NAD <=> NADH + H+ + Acetaldehyde  (cytosol)
   Genes: CDB24874.1

8. 2-phospho-D-glycerate hydro-lyase (phosphoenolpyruvate-forming), EC 4.2.1.11
   2-Phospho-D-glycerate => H2O + Phosphoenolpyruvate  (cytosol)

9. alpha-D-Glucose 1-phosphate 1,6-phosphomutase, EC 5.4.2.2, 5.4.2.5
   Glucose-1-phosphate => D-glucose-6-phosphate  (cytosol)

Subsystem: Glycolysis / Gluconeogenesis